Metabolic pathways - Thiobacillus sedimenti (part 2 of 4)
KEGG pathway tsw01100
Organism: Thiobacillus sedimenti (Prokaryotes > Bacteria > Betaproteobacteria > Thiobacillus)
The steps and any description are KEGG's general ones. This genome's genes are matched to them by orthology.
Only part of this genome's gene assignments is listed here.

Shikimate pathway, phosphoenolpyruvate + erythrose-4P => chorismate (module M00022, complete in this genome):
6) Shikimate 3-phosphate <=> 5-O-(1-Carboxyvinyl)-3-phosphoshikimate. Phosphoenolpyruvate + Shikimate 3-phosphate <=> Orthophosphate + 5-O-(1-Carboxyvinyl)-3-phosphoshikimate (R03460, EC 2.5.1.19). Catalysed by 3-phosphoshikimate 1-carboxyvinyltransferase: aroA (VA613_04835).
7) 5-O-(1-Carboxyvinyl)-3-phosphoshikimate <=> Chorismate. 5-O-(1-Carboxyvinyl)-3-phosphoshikimate <=> Chorismate + Orthophosphate (R01714, EC 4.2.3.5). Catalysed by chorismate synthase: aroC (VA613_03655).

Guanine ribonucleotide biosynthesis, IMP => GDP,GTP (module M00050, complete in this genome):
1) IMP <=> Xanthosine 5'-phosphate. IMP + NAD+ + H2O <=> Xanthosine 5'-phosphate + NADH + H+ (R01130, EC 1.1.1.205). Catalysed by IMP dehydrogenase: guaB (VA613_09720).
2) Xanthosine 5'-phosphate <=> GMP. ATP + Xanthosine 5'-phosphate + Ammonia <=> AMP + Diphosphate + GMP (R01230, EC 6.3.5.2). Catalysed by GMP synthase (glutamine-hydrolysing): guaA (VA613_09715). Alternatively: ATP + Xanthosine 5'-phosphate + L-Glutamine + H2O <=> AMP + Diphosphate + GMP + L-Glutamate (R01231, EC 6.3.5.2). Catalysed by GMP synthase (glutamine-hydrolysing): guaA.
3) GMP <=> GDP. ATP + GMP <=> ADP + GDP (R00332, EC 2.7.4.8). Catalysed by guanylate kinase: gmk (VA613_02725).
4) GDP <=> GTP. ATP + GDP <=> ADP + GTP (R00330, EC 2.7.4.6). Catalysed by nucleoside-diphosphate kinase: ndk (VA613_03280).

ADP-LDmanHep biosynthesis, sedoheptulose-7P => ADP-LDmanHep (module M00064, complete in this genome):
1) Sedoheptulose 7-phosphate <=> D-glycero-beta-D-manno-Heptose 7-phosphate (R05645, EC 5.3.1.28). Catalysed by D-sedoheptulose 7-phosphate isomerase: VA613_00655.
2) D-glycero-beta-D-manno-Heptose 7-phosphate <=> D-glycero-beta-D-manno-Heptose 1,7-bisphosphate. ATP + D-glycero-beta-D-manno-Heptose 7-phosphate <=> ADP + D-glycero-beta-D-manno-Heptose 1,7-bisphosphate (R05646, EC 2.7.1.167). Catalysed by D-glycero-beta-D-manno-heptose-7-phosphate kinase: rfaE1 (VA613_04875).
3) D-glycero-beta-D-manno-Heptose 1,7-bisphosphate <=> D-glycero-beta-D-manno-Heptose 1-phosphate. D-glycero-beta-D-manno-Heptose 1,7-bisphosphate + H2O <=> D-glycero-beta-D-manno-Heptose 1-phosphate + Orthophosphate (R05647, EC 3.1.3.82). Catalysed by D-glycero-D-manno-heptose 1,7-bisphosphate phosphatase: gmhB (VA613_12495).
4) D-glycero-beta-D-manno-Heptose 1-phosphate <=> ADP-D-glycero-beta-D-manno-heptose. ATP + D-glycero-beta-D-manno-Heptose 1-phosphate <=> Diphosphate + ADP-D-glycero-beta-D-manno-heptose (R05644, EC 2.7.7.70). Catalysed by D-glycero-beta-D-manno-heptose 1-phosphate adenylyltransferase: rfaE2 (VA613_00645).
5) ADP-D-glycero-beta-D-manno-heptose <=> ADP-L-glycero-beta-D-manno-heptose (R05176, EC 5.1.3.20). Catalysed by ADP-L-glycero-D-manno-heptose 6-epimerase: rfaD (VA613_04880).

Biotin biosynthesis, pimeloyl-ACP/CoA => biotin (module M00123, complete in this genome):
1) Pimeloyl-[acyl-carrier protein] <=> 8-Amino-7-oxononanoate. Pimeloyl-[acyl-carrier protein] + L-Alanine <=> 8-Amino-7-oxononanoate + Acyl-carrier protein + CO2 (R10124, EC 2.3.1.47). Catalysed by 8-amino-7-oxononanoate synthase: VA613_01915.
2) New starting compound: Pimeloyl-CoA <=> 8-Amino-7-oxononanoate. Pimeloyl-CoA + L-Alanine <=> 8-Amino-7-oxononanoate + CoA + CO2 (R03210, EC 2.3.1.47). Catalysed by 8-amino-7-oxononanoate synthase: VA613_01915.
3) 8-Amino-7-oxononanoate <=> 7,8-Diaminononanoate. S-Adenosyl-L-methionine + 8-Amino-7-oxononanoate <=> S-Adenosyl-4-methylthio-2-oxobutanoate + 7,8-Diaminononanoate (R03231, EC 2.6.1.62). Catalysed by adenosylmethionine---8-amino-7-oxononanoate aminotransferase: bioA (VA613_00580).
4) 7,8-Diaminononanoate <=> Dethiobiotin. ATP + 7,8-Diaminononanoate + CO2 <=> ADP + Orthophosphate + Dethiobiotin (R03182, EC 6.3.3.3). Catalysed by dethiobiotin synthetase: bioD (VA613_01930).
5) Dethiobiotin <=> Biotin. Dethiobiotin + Sulfur donor + 2 S-Adenosyl-L-methionine + 2 e- + 2 H+ <=> Biotin + 2 L-Methionine + 2 5'-Deoxyadenosine (R01078, EC 2.8.1.6). Catalysed by biotin synthase: bioB (VA613_01910).

Tryptophan biosynthesis, chorismate => tryptophan (module M00023, complete in this genome):
1) Chorismate <=> Anthranilate. Chorismate + Ammonia <=> Anthranilate + Pyruvate + H2O (R00985, EC 4.1.3.27). Catalysed by anthranilate synthase component I: trpE (VA613_12175). Alternatively: Chorismate + L-Glutamine <=> Anthranilate + Pyruvate + L-Glutamate (R00986, EC 4.1.3.27). Catalysed by anthranilate synthase component I: trpE.
2) Anthranilate <=> N-(5-Phospho-D-ribosyl)anthranilate. Reaction R01073.
3) N-(5-Phospho-D-ribosyl)anthranilate <=> 1-(2-Carboxyphenylamino)-1-deoxy-D-ribulose 5-phosphate. Reaction R03509.
4) 1-(2-Carboxyphenylamino)-1-deoxy-D-ribulose 5-phosphate <=> Indoleglycerol phosphate. 1-(2-Carboxyphenylamino)-1-deoxy-D-ribulose 5-phosphate <=> Indoleglycerol phosphate + CO2 + H2O (R03508, EC 4.1.1.48). Catalysed by indole-3-glycerol phosphate synthase: trpC (VA613_12120).
5) Indoleglycerol phosphate <=> L-Tryptophan. L-Serine + Indoleglycerol phosphate <=> L-Tryptophan + D-Glyceraldehyde 3-phosphate + H2O (R02722, EC 4.2.1.20). Catalysed by tryptophan synthase alpha chain: trpA (VA613_10535).

Ornithine biosynthesis, glutamate => ornithine (module M00028, complete in this genome):
1) L-Glutamate <=> N-Acetyl-L-glutamate. Acetyl-CoA + L-Glutamate <=> CoA + N-Acetyl-L-glutamate (R00259, EC 2.3.1.1). Catalysed by amino-acid N-acetyltransferase: argA (VA613_00940).
2) N-Acetyl-L-glutamate <=> N-Acetyl-L-glutamate 5-phosphate. ATP + N-Acetyl-L-glutamate <=> ADP + N-Acetyl-L-glutamate 5-phosphate (R02649, EC 2.7.2.8). Catalysed by acetylglutamate kinase: argB (VA613_14300).
3) N-Acetyl-L-glutamate 5-phosphate <=> N-Acetyl-L-glutamate 5-semialdehyde. N-Acetyl-L-glutamate 5-semialdehyde + Orthophosphate + NADP+ <=> N-Acetyl-L-glutamate 5-phosphate + NADPH + H+ (R03443, EC 1.2.1.38). Catalysed by N-acetyl-gamma-glutamyl-phosphate reductase: argC (VA613_02610).
4) N-Acetyl-L-glutamate 5-semialdehyde <=> N-Acetylornithine. N-Acetylornithine + 2-Oxoglutarate <=> N-Acetyl-L-glutamate 5-semialdehyde + L-Glutamate (R02283, EC 2.6.1.11). Catalysed by acetylornithine/N-succinyldiaminopimelate aminotransferase: VA613_10200.
5) N-Acetylornithine <=> L-Ornithine. Reaction R00669 or R02282.

Citrate cycle, first carbon oxidation, oxaloacetate => 2-oxoglutarate (module M00010, complete in this genome):
1) Oxaloacetate + Acetyl-CoA <=> Citrate. Citrate + CoA <=> Acetyl-CoA + H2O + Oxaloacetate (R00351, EC 2.3.3.1). Catalysed by citrate synthase: gltA (VA613_07425).
2) Citrate <=> Isocitrate. Reaction R01325 then R01900 or R01324.
3) Isocitrate <=> 2-Oxoglutarate. Isocitrate + NADP+ <=> Oxalosuccinate + NADPH + H+ (R01899, EC 1.1.1.42). Catalysed by isocitrate dehydrogenase: icd (VA613_04385). Then: Oxalosuccinate <=> 2-Oxoglutarate + CO2 (R00268, EC 1.1.1.42). Catalysed by isocitrate dehydrogenase: icd. Alternatively: Isocitrate + NADP+ <=> 2-Oxoglutarate + CO2 + NADPH + H+ (R00267, EC 1.1.1.42). Catalysed by isocitrate dehydrogenase: icd.

dTDP-L-Rha biosynthesis, Glc-1P => dTDP-L-Rha (module M00793, complete in this genome):
1) D-Glucose 1-phosphate <=> dTDP-glucose. dTTP + D-Glucose 1-phosphate <=> Diphosphate + dTDP-glucose (R02328, EC 2.7.7.24). Catalysed by glucose-1-phosphate thymidylyltransferase: rfbA (VA613_09905).
2) dTDP-glucose <=> dTDP-4-oxo-6-deoxy-D-glucose. dTDP-glucose <=> dTDP-4-oxo-6-deoxy-D-glucose + H2O (R06513, EC 4.2.1.46). Catalysed by dTDP-glucose 4,6-dehydratase: rfbB (VA613_09915).
3) dTDP-4-oxo-6-deoxy-D-glucose <=> dTDP-4-dehydro-beta-L-rhamnose (R06514, EC 5.1.3.13). Catalysed by dTDP-4-dehydrorhamnose 3,5-epimerase: rfbC (VA613_09900).
4) dTDP-4-dehydro-beta-L-rhamnose <=> dTDP-L-rhamnose. dTDP-L-rhamnose + NADP+ <=> dTDP-4-dehydro-beta-L-rhamnose + NADPH + H+ (R02777, EC 1.1.1.133). Catalysed by dTDP-4-dehydrorhamnose reductase: rfbD (VA613_09895).

Glycogen biosynthesis, glucose-1P => glycogen/starch (module M00854, complete in this genome):
1) D-Glucose 1-phosphate <=> UDP-glucose. UTP + D-Glucose 1-phosphate <=> Diphosphate + UDP-glucose (R00289, EC 2.7.7.9). Catalysed by UTP--glucose-1-phosphate uridylyltransferase: galU (VA613_03470).
2) UDP-glucose <=> Amylose. Reaction R00292.
3) From the substrate of step 1: D-Glucose 1-phosphate <=> ADP-glucose. ATP + D-Glucose 1-phosphate <=> Diphosphate + ADP-glucose (R00948, EC 2.7.7.27). Catalysed by glucose-1-phosphate adenylyltransferase: glgC (VA613_11285).
4) ADP-glucose <=> Amylose. ADP-glucose + Amylose <=> ADP + Amylose (R02421, EC 2.4.1.21). Catalysed by starch synthase: glgA (VA613_11265).
5) Amylose <=> Starch (R02110, EC 2.4.1.18). Catalysed by 1,4-alpha-glucan branching enzyme: glgB (VA613_11270).

Lipoic acid biosynthesis, plants and bacteria, octanoyl-ACP => dihydrolipoyl-E2/H (module M00881, complete in this genome):
1) Octanoyl-[acp] <=> [Lipoyl-carrier protein E2]-N6-octanoyl-L-lysine. Octanoyl-[acp] + Lipoyl-carrier protein E2 <=> [Lipoyl-carrier protein E2]-N6-octanoyl-L-lysine + Acyl-carrier protein (R12427, EC 2.3.1.181). Catalysed by lipoyl(octanoyl) transferase: lipB (VA613_01650).
2) [Lipoyl-carrier protein E2]-N6-octanoyl-L-lysine <=> Enzyme N6-(dihydrolipoyl)lysine. [Lipoyl-carrier protein E2]-N6-octanoyl-L-lysine + [Fe-S] cluster scaffold protein carrying a [4Fe-4S]2+ cluster + 2 S-Adenosyl-L-methionine + 2 Reduced [2Fe-2S] ferredoxin + 8 H+ <=> Enzyme N6-(dihydrolipoyl)lysine + [Fe-S] cluster scaffold protein + 2 Hydrogen sulfide + 4 Fe2+ + 2 L-Methionine + 2 5'-Deoxyadenosine + 2 Oxidized [2Fe-2S] ferredoxin (R12423, EC 2.8.1.8). Catalysed by lipoyl synthase: lipA (VA613_01675).
3) From the substrate of step 1: Octanoyl-[acp] <=> [Glycine cleavage system H]-N6-octanoyl-L-lysine. Octanoyl-[acp] + Glycine cleavage system H <=> [Glycine cleavage system H]-N6-octanoyl-L-lysine + Acyl-carrier protein (R12428, EC 2.3.1.181). Catalysed by lipoyl(octanoyl) transferase: lipB.
4) [Glycine cleavage system H]-N6-octanoyl-L-lysine <=> Dihydrolipoylprotein. [Glycine cleavage system H]-N6-octanoyl-L-lysine + [Fe-S] cluster scaffold protein carrying a [4Fe-4S]2+ cluster + 2 S-Adenosyl-L-methionine + 2 Reduced [2Fe-2S] ferredoxin + 8 H+ <=> Dihydrolipoylprotein + [Fe-S] cluster scaffold protein + 2 Hydrogen sulfide + 4 Fe2+ + 2 L-Methionine + 2 5'-Deoxyadenosine + 2 Oxidized [2Fe-2S] ferredoxin (R12424, EC 2.8.1.8). Catalysed by lipoyl synthase: lipA.

Pyrimidine deoxyribonucleotide biosynthesis, UDP => dTTP (module M00938, complete in this genome):
1) UDP <=> dUDP. Reaction R02018.
2) dUDP <=> dUTP. ATP + dUDP <=> ADP + dUTP (R02331, EC 2.7.4.6). Catalysed by nucleoside-diphosphate kinase: ndk.
3) dUTP <=> dUMP. dUTP + H2O <=> dUMP + Diphosphate (R02100, EC 3.6.1.23). Catalysed by dUTP diphosphatase: dut (VA613_13790).
4) dUMP <=> dTMP. Reaction R02101 or R06613.
5) dTMP <=> dTDP. ATP + dTMP <=> ADP + dTDP (R02094, EC 2.7.4.9). Catalysed by dTMP kinase: tmk (VA613_05535).
6) dTDP <=> dTTP. ATP + dTDP <=> ADP + dTTP (R02093, EC 2.7.4.6). Catalysed by nucleoside-diphosphate kinase: ndk.

Serine biosynthesis, glycerate-3P => serine (module M00020, complete in this genome):
1) 3-Phospho-D-glycerate <=> 3-Phosphonooxypyruvate. 3-Phospho-D-glycerate + NAD+ <=> 3-Phosphonooxypyruvate + NADH + H+ (R01513, EC 1.1.1.95). Catalysed by D-3-phosphoglycerate dehydrogenase / 2-oxoglutarate reductase: VA613_04815.
2) 3-Phosphonooxypyruvate <=> O-Phospho-L-serine. O-Phospho-L-serine + 2-Oxoglutarate <=> 3-Phosphonooxypyruvate + L-Glutamate (R04173, EC 2.6.1.52). Catalysed by phosphoserine aminotransferase: serC (VA613_04810).
3) O-Phospho-L-serine <=> L-Serine. O-Phospho-L-serine + H2O <=> L-Serine + Orthophosphate (R00582, EC 3.1.3.3). Catalysed by phosphoserine phosphatase: serB (VA613_08455).

Adenine ribonucleotide biosynthesis, IMP => ADP,ATP (module M00049, complete in this genome):
1) IMP <=> N6-(1,2-Dicarboxyethyl)-AMP. Reaction R01135.
2) N6-(1,2-Dicarboxyethyl)-AMP <=> AMP. N6-(1,2-Dicarboxyethyl)-AMP <=> Fumarate + AMP (R01083, EC 4.3.2.2). Catalysed by adenylosuccinate lyase: purB.
3) AMP <=> ADP. ATP + AMP <=> 2 ADP (R00127, EC 2.7.4.3). Catalysed by adenylate kinase: adk (VA613_05760).
4) ADP <=> ATP. ATP + NDP <=> ADP + Nucleoside triphosphate (R00331, EC 2.7.4.6). Catalysed by nucleoside-diphosphate kinase: ndk.

Assimilatory nitrate reduction, nitrate => ammonia (module M00531, complete in this genome):
1) Nitrate <=> Nitrite. Nitrite + Acceptor + H2O <=> Nitrate + Reduced acceptor (R00798, EC 1.7.99.-). Catalysed by nitrate reductase / nitrite oxidoreductase, beta subunit: narH (VA613_06610); assimilatory nitrate reductase catalytic subunit: VA613_12280; nitrate reductase gamma subunit: narI (VA613_06600).
2) Nitrite <=> Ammonia. Ammonia + 3 NAD+ + 2 H2O <=> Nitrite + 3 NADH + 3 H+ (R00787, EC 1.7.1.4). Catalysed by nitrite reductase [NAD(P)H] small subunit: nirD (VA613_12270); nitrite reductase [NAD(P)H] large subunit: nirB (VA613_12275). Alternatively: Ammonia + 3 NADP+ + 2 H2O <=> Nitrite + 3 NADPH + 3 H+ (R00789, EC 1.7.1.4). Catalysed by nitrite reductase [NAD(P)H] small subunit: nirD; nitrite reductase [NAD(P)H] large subunit: nirB.

Leucine biosynthesis, 2-oxoisovalerate => 2-oxoisocaproate (module M00432, complete in this genome):
1) 3-Methyl-2-oxobutanoic acid + Acetyl-CoA <=> alpha-Isopropylmalate. Reaction R01213.
2) alpha-Isopropylmalate => (2R,3S)-3-Isopropylmalate. alpha-Isopropylmalate <=> 2-Isopropylmaleate + H2O (R03968, EC 4.2.1.33). Catalysed by 3-isopropylmalate/(R)-2-methylmalate dehydratase large subunit: leuC (VA613_10585); 3-isopropylmalate/(R)-2-methylmalate dehydratase small subunit: leuD (VA613_10575). Then: (2R,3S)-3-Isopropylmalate <=> 2-Isopropylmaleate + H2O (R04001, EC 4.2.1.33). Catalysed by 3-isopropylmalate/(R)-2-methylmalate dehydratase large subunit: leuC; 3-isopropylmalate/(R)-2-methylmalate dehydratase small subunit: leuD.
3) (2R,3S)-3-Isopropylmalate <=> 4-Methyl-2-oxopentanoate. (2R,3S)-3-Isopropylmalate + NAD+ <=> (2S)-2-Isopropyl-3-oxosuccinate + NADH + H+ (R04426, EC 1.1.1.85). Catalysed by 3-isopropylmalate dehydrogenase: leuB (VA613_10570). Then: 4-Methyl-2-oxopentanoate + CO2 <=> (2S)-2-Isopropyl-3-oxosuccinate (R01652). Non-enzymatic.

Pyruvate oxidation, pyruvate => acetyl-CoA (module M00307, complete in this genome):
1) Pyruvate + Thiamin diphosphate => 2-(alpha-Hydroxyethyl)thiamine diphosphate. Pyruvate + Thiamin diphosphate <=> 2-(alpha-Hydroxyethyl)thiamine diphosphate + CO2 (R00014, EC 1.2.4.1, 2.2.1.6). Catalysed by pyruvate dehydrogenase E1 component subunit alpha: pdhA (VA613_03615); acetolactate synthase I/III small subunit: ilvN.
2) 2-(alpha-Hydroxyethyl)thiamine diphosphate + Enzyme N6-(lipoyl)lysine <=> [Dihydrolipoyllysine-residue acetyltransferase] S-acetyldihydrolipoyllysine + Thiamin diphosphate (R03270, EC 1.2.4.1). Catalysed by pyruvate dehydrogenase E1 component subunit alpha: pdhA.
3) [Dihydrolipoyllysine-residue acetyltransferase] S-acetyldihydrolipoyllysine => Acetyl-CoA + Enzyme N6-(dihydrolipoyl)lysine. Reaction R02569.
  Alternative to steps 1-3: Pyruvate <=> Acetyl-CoA. Pyruvate + CoA + NAD+ <=> Acetyl-CoA + CO2 + NADH + H+ (R00209, EC 1.2.1.104). Catalysed by pyruvate dehydrogenase E1 component subunit alpha: pdhA. Alternatively: 2 Reduced ferredoxin + Acetyl-CoA + CO2 + 2 H+ <=> 2 Oxidized ferredoxin + Pyruvate + CoA (R01196, EC 1.2.7.1). Catalysed by pyruvate-ferredoxin/flavodoxin oxidoreductase: nifJ (VA613_13180). Alternatively: Pyruvate + CoA + Oxidized flavodoxin <=> Acetyl-CoA + CO2 + Reduced flavodoxin (R10866, EC 1.2.8.1). Catalysed by pyruvate-ferredoxin/flavodoxin oxidoreductase: nifJ.
4) Enzyme N6-(dihydrolipoyl)lysine <=> Enzyme N6-(lipoyl)lysine. Reaction R07618.

CMP-KDO biosynthesis, ribulose-5P => CMP-KDO (module M00063, complete in this genome):
1) D-Ribulose 5-phosphate <=> D-Arabinose 5-phosphate. Reaction R01530.
2) D-Arabinose 5-phosphate <=> 3-Deoxy-D-manno-octulosonate 8-phosphate. 3-Deoxy-D-manno-octulosonate 8-phosphate + Orthophosphate <=> Phosphoenolpyruvate + D-Arabinose 5-phosphate + H2O (R03254, EC 2.5.1.55). Catalysed by 2-dehydro-3-deoxyphosphooctonate aldolase (KDO 8-P synthase): kdsA (VA613_03445).
3) 3-Deoxy-D-manno-octulosonate 8-phosphate <=> 3-Deoxy-D-manno-octulosonate. Reaction R03350.
4) 3-Deoxy-D-manno-octulosonate <=> CMP-3-deoxy-D-manno-octulosonate. CTP + 3-Deoxy-D-manno-octulosonate <=> Diphosphate + CMP-3-deoxy-D-manno-octulosonate (R03351, EC 2.7.7.38). Catalysed by 3-deoxy-manno-octulosonate cytidylyltransferase (CMP-KDO synthetase): kdsB (VA613_05755).

Glutathione biosynthesis, glutamate => glutathione (module M00118, complete in this genome):
1) L-Glutamate <=> gamma-L-Glutamyl-L-cysteine. ATP + L-Glutamate + L-Cysteine <=> ADP + Orthophosphate + gamma-L-Glutamyl-L-cysteine (R00894, EC 6.3.2.2). Catalysed by glutamate---cysteine ligase: gshA (VA613_12820).
2) gamma-L-Glutamyl-L-cysteine <=> Glutathione. ATP + gamma-L-Glutamyl-L-cysteine + Glycine <=> ADP + Orthophosphate + Glutathione (R00497, EC 6.3.2.3). Catalysed by glutathione synthase: gshB (VA613_12825).

Proline biosynthesis, glutamate => proline (module M00015, complete in this genome):
1) L-Glutamate <=> L-Glutamyl 5-phosphate. ATP + L-Glutamate <=> ADP + L-Glutamyl 5-phosphate (R00239, EC 2.7.2.11). Catalysed by glutamate 5-kinase: proB (VA613_07755).
2) L-Glutamyl 5-phosphate <=> L-Glutamate 5-semialdehyde. Reaction R03313.
3) L-Glutamate 5-semialdehyde <=> (S)-1-Pyrroline-5-carboxylate. L-Glutamate 5-semialdehyde <=> (S)-1-Pyrroline-5-carboxylate + H2O (R03314). Non-enzymatic.
4) (S)-1-Pyrroline-5-carboxylate <=> L-Proline. L-Proline + NADP+ <=> (S)-1-Pyrroline-5-carboxylate + NADPH + H+ (R01251, EC 1.5.1.2). Catalysed by pyrroline-5-carboxylate reductase: proC (VA613_12865).

GDP-Man biosynthesis, Fru-6P => GDP-Man (module M01000, complete in this genome):
1) D-Fructose 6-phosphate <=> D-Mannose 6-phosphate. D-Mannose 6-phosphate <=> D-Fructose 6-phosphate (R00772, EC 5.3.1.8). Catalysed by mannose-1-phosphate guanylyltransferase / mannose-6-phosphate isomerase: VA613_06330.
2) D-Mannose 6-phosphate <=> D-Mannose 1-phosphate. Reaction R01818.
3) D-Mannose 1-phosphate <=> GDP-mannose. GTP + D-Mannose 1-phosphate <=> Diphosphate + GDP-mannose (R00885, EC 2.7.7.13). Catalysed by mannose-1-phosphate guanylyltransferase / mannose-6-phosphate isomerase: VA613_06330.

Reductive pentose phosphate cycle (Calvin cycle) (module M00165, partly present):
1) CO2 + D-Ribulose 1,5-bisphosphate <=> 3-Phospho-D-glycerate. D-Ribulose 1,5-bisphosphate + CO2 + H2O <=> 2 3-Phospho-D-glycerate (R00024, EC 4.1.1.39). Catalysed by ribulose-bisphosphate carboxylase large chain: VA613_13920; ribulose-bisphosphate carboxylase small chain: VA613_13915.
2) 3-Phospho-D-glycerate <=> 3-Phospho-D-glyceroyl phosphate. Reaction R01512.
3) 3-Phospho-D-glyceroyl phosphate <=> D-Glyceraldehyde 3-phosphate. Reaction R01061 (gap), as in step 6 of module M00001.
4) D-Glyceraldehyde 3-phosphate <=> Glycerone phosphate. Reaction R01015 (tpiA), as in step 5 of module M00001.
5) D-Glyceraldehyde 3-phosphate + Glycerone phosphate <=> D-Fructose 1,6-bisphosphate. Reaction R01068 (fba), as in step 4 of module M00001.
6) D-Fructose 1,6-bisphosphate <=> D-Fructose 6-phosphate. Reaction R00762.
7) D-Fructose 6-phosphate + D-Glyceraldehyde 3-phosphate <=> D-Erythrose 4-phosphate + D-Xylulose 5-phosphate. Reaction R01067 (tkt), as in step 8 of module M00004.
8) D-Erythrose 4-phosphate + Glycerone phosphate <=> Sedoheptulose 1,7-bisphosphate. Sedoheptulose 1,7-bisphosphate <=> Glycerone phosphate + D-Erythrose 4-phosphate (R01829, EC 4.1.2.13). Catalysed by fructose-bisphosphate aldolase, class II: fba.
9) From the product of step 7: D-Erythrose 4-phosphate + D-Fructose 6-phosphate <=> Sedoheptulose 7-phosphate + D-Glyceraldehyde 3-phosphate. Reaction R08575 (tal), as in step 7 of module M00004.
10) From the product of step 8: Sedoheptulose 1,7-bisphosphate <=> Sedoheptulose 7-phosphate. Reaction R01845.
11) Sedoheptulose 7-phosphate + D-Glyceraldehyde 3-phosphate <=> D-Ribose 5-phosphate + D-Xylulose 5-phosphate. Reaction R01641 (tkt), as in step 6 of module M00004.
12) D-Ribose 5-phosphate <=> D-Ribulose 5-phosphate. Reaction R01056 (rpiA), as in step 5 of module M00004.
13) From the product of step 11: D-Xylulose 5-phosphate <=> D-Ribulose 5-phosphate. Reaction R01529 (rpe), as in step 4 of module M00004.
14) D-Ribulose 5-phosphate <=> D-Ribulose 1,5-bisphosphate. Reaction R01523.

Tetrahydrofolate biosynthesis, GTP => THF (module M00126, partly present):
1) GTP <=> Formamidopyrimidine nucleoside triphosphate. Reaction R00428 (folE, folE2), as in step 1 of module M00988.
2) Formamidopyrimidine nucleoside triphosphate <=> 2,5-Diaminopyrimidine nucleoside triphosphate. Reaction R05046 (folE, folE2), as in step 2 of module M00988.
3) 2,5-Diaminopyrimidine nucleoside triphosphate <=> 2,5-Diamino-6-(5'-triphosphoryl-3',4'-trihydroxy-2'-oxopentyl)-amino-4-oxopyrimidine. Reaction R05048 (folE, folE2), as in step 3 of module M00988.
4) 2,5-Diamino-6-(5'-triphosphoryl-3',4'-trihydroxy-2'-oxopentyl)-amino-4-oxopyrimidine <=> 7,8-Dihydroneopterin 3'-triphosphate. Reaction R04639 (folE, folE2), as in step 4 of module M00988.
5) 7,8-Dihydroneopterin 3'-triphosphate <=> Dihydroneopterin phosphate. 7,8-Dihydroneopterin 3'-triphosphate + H2O <=> Dihydroneopterin phosphate + Diphosphate (R04638, EC 3.6.1.67). Catalysed by dihydroneopterin triphosphate diphosphatase: nudB (VA613_02530).
6) Dihydroneopterin phosphate <=> 7,8-Dihydroneopterin. Reaction R04621.
7) 7,8-Dihydroneopterin <=> 6-(Hydroxymethyl)-7,8-dihydropterin. Reaction R03504.
8) 6-(Hydroxymethyl)-7,8-dihydropterin <=> 6-Hydroxymethyl-7,8-dihydropterin diphosphate. ATP + 6-(Hydroxymethyl)-7,8-dihydropterin <=> AMP + 6-Hydroxymethyl-7,8-dihydropterin diphosphate (R03503, EC 2.7.6.3). Catalysed by 2-amino-4-hydroxy-6-hydroxymethyldihydropteridine diphosphokinase: folK (VA613_11230).
9) From the product of step 7: 6-(Hydroxymethyl)-7,8-dihydropterin <=> Dihydropteroate. 6-(Hydroxymethyl)-7,8-dihydropterin + 4-Aminobenzoate <=> Dihydropteroate + H2O (R03066, EC 2.5.1.15). Catalysed by dihydropteroate synthase: folP (VA613_07685).
10) From the product of step 8: 6-Hydroxymethyl-7,8-dihydropterin diphosphate <=> Dihydropteroate. 6-Hydroxymethyl-7,8-dihydropterin diphosphate + 4-Aminobenzoate <=> Diphosphate + Dihydropteroate (R03067, EC 2.5.1.15). Catalysed by dihydropteroate synthase: folP.
11) Dihydropteroate <=> Dihydrofolate. ATP + Dihydropteroate + L-Glutamate <=> ADP + Orthophosphate + Dihydrofolate (R02237, EC 6.3.2.12, 6.3.2.17). Catalysed by dihydrofolate synthase / folylpolyglutamate synthase: folC (VA613_10525).
12) Dihydrofolate <=> Tetrahydrofolate. Reaction R00936 or R00939.

C5 isoprenoid biosynthesis, non-mevalonate pathway (module M00096, partly present):
1) D-Glyceraldehyde 3-phosphate + Pyruvate <=> 1-Deoxy-D-xylulose 5-phosphate. Pyruvate + D-Glyceraldehyde 3-phosphate <=> 1-Deoxy-D-xylulose 5-phosphate + CO2 (R05636, EC 2.2.1.7). Catalysed by 1-deoxy-D-xylulose-5-phosphate synthase: dxs (VA613_04560).
2) 1-Deoxy-D-xylulose 5-phosphate <=> 2-C-Methyl-D-erythritol 4-phosphate. 2-C-Methyl-D-erythritol 4-phosphate + NADP+ <=> 1-Deoxy-D-xylulose 5-phosphate + NADPH + H+ (R05688, EC 1.1.1.267). Catalysed by 1-deoxy-D-xylulose-5-phosphate reductoisomerase: ispC (VA613_04150).
3) 2-C-Methyl-D-erythritol 4-phosphate <=> 4-(Cytidine 5'-diphospho)-2-C-methyl-D-erythritol. 2-C-Methyl-D-erythritol 4-phosphate + CTP <=> 4-(Cytidine 5'-diphospho)-2-C-methyl-D-erythritol + Diphosphate (R05633, EC 2.7.7.60). Catalysed by 2-C-methyl-D-erythritol 4-phosphate cytidylyltransferase: ispD (VA613_08265).
4) 4-(Cytidine 5'-diphospho)-2-C-methyl-D-erythritol <=> 2-Phospho-4-(cytidine 5'-diphospho)-2-C-methyl-D-erythritol. 4-(Cytidine 5'-diphospho)-2-C-methyl-D-erythritol + ATP <=> 2-Phospho-4-(cytidine 5'-diphospho)-2-C-methyl-D-erythritol + ADP (R05634, EC 2.7.1.148). Catalysed by 4-diphosphocytidyl-2-C-methyl-D-erythritol kinase: ispE (VA613_02210).
5) 2-Phospho-4-(cytidine 5'-diphospho)-2-C-methyl-D-erythritol <=> 2-C-Methyl-D-erythritol 2,4-cyclodiphosphate. 2-Phospho-4-(cytidine 5'-diphospho)-2-C-methyl-D-erythritol <=> 2-C-Methyl-D-erythritol 2,4-cyclodiphosphate + CMP (R05637, EC 4.6.1.12). Catalysed by 2-C-methyl-D-erythritol 2,4-cyclodiphosphate synthase: ispF (VA613_08260).
6) 2-C-Methyl-D-erythritol 2,4-cyclodiphosphate <=> 1-Hydroxy-2-methyl-2-butenyl 4-diphosphate. 2-C-Methyl-D-erythritol 2,4-cyclodiphosphate + 2 Reduced ferredoxin <=> 1-Hydroxy-2-methyl-2-butenyl 4-diphosphate + H2O + 2 Oxidized ferredoxin (R08689, EC 1.17.7.1). Catalysed by (E)-4-hydroxy-3-methylbut-2-enyl-diphosphate synthase: ispG (VA613_03300). Alternatively: 1-Hydroxy-2-methyl-2-butenyl 4-diphosphate + H2O + Oxidized flavodoxin <=> 2-C-Methyl-D-erythritol 2,4-cyclodiphosphate + Reduced flavodoxin (R10859, EC 1.17.7.3). Catalysed by (E)-4-hydroxy-3-methylbut-2-enyl-diphosphate synthase: ispG.
7) 1-Hydroxy-2-methyl-2-butenyl 4-diphosphate <=> Isopentenyl diphosphate. 1-Hydroxy-2-methyl-2-butenyl 4-diphosphate + 2 Reduced ferredoxin + 2 H+ <=> Isopentenyl diphosphate + 2 Oxidized ferredoxin + H2O (R05884, EC 1.17.7.4). Catalysed by 4-hydroxy-3-methylbut-2-en-1-yl diphosphate reductase: ispH (VA613_10245).
8) Isopentenyl diphosphate <=> Dimethylallyl diphosphate. Reaction R01123.

KDO2-lipid A biosynthesis, Raetz pathway, LpxL-LpxM type (module M00060, partly present):
1) UDP-N-acetyl-alpha-D-glucosamine <=> UDP-3-O-(3-hydroxytetradecanoyl)-N-acetylglucosamine. (3R)-3-Hydroxytetradecanoyl-[acyl-carrier protein] + UDP-N-acetyl-alpha-D-glucosamine <=> Acyl-carrier protein + UDP-3-O-(3-hydroxytetradecanoyl)-N-acetylglucosamine (R04567, EC 2.3.1.129). Catalysed by UDP-N-acetylglucosamine acyltransferase: lpxA (VA613_04180).
2) UDP-3-O-(3-hydroxytetradecanoyl)-N-acetylglucosamine <=> UDP-3-O-(3-hydroxytetradecanoyl)-D-glucosamine. UDP-3-O-(3-hydroxytetradecanoyl)-N-acetylglucosamine + H2O <=> UDP-3-O-(3-hydroxytetradecanoyl)-D-glucosamine + Acetate (R04587, EC 3.5.1.108). Catalysed by UDP-3-O-[3-hydroxymyristoyl] N-acetylglucosamine deacetylase: lpxC (VA613_00770).
3) UDP-3-O-(3-hydroxytetradecanoyl)-D-glucosamine <=> UDP-2,3-bis(3-hydroxytetradecanoyl)glucosamine. UDP-3-O-(3-hydroxytetradecanoyl)-D-glucosamine + (3R)-3-Hydroxytetradecanoyl-[acyl-carrier protein] <=> UDP-2,3-bis(3-hydroxytetradecanoyl)glucosamine + Acyl-carrier protein (R04550, EC 2.3.1.191). Catalysed by UDP-3-O-[3-hydroxymyristoyl] glucosamine N-acyltransferase: lpxD (VA613_04170).
4) UDP-2,3-bis(3-hydroxytetradecanoyl)glucosamine <=> Lipid X. Reaction R04549.
5) UDP-2,3-bis(3-hydroxytetradecanoyl)glucosamine + Lipid X <=> Lipid A disaccharide. UDP-2,3-bis(3-hydroxytetradecanoyl)glucosamine + Lipid X <=> UDP + Lipid A disaccharide (R04606, EC 2.4.1.182). Catalysed by lipid-A-disaccharide synthase: lpxB (VA613_04185).
6) Lipid A disaccharide <=> 2,3,2'3'-Tetrakis(3-hydroxytetradecanoyl)-D-glucosaminyl-1,6-beta-D-glucosamine 1,4'-bisphosphate. ATP + Lipid A disaccharide <=> ADP + 2,3,2'3'-Tetrakis(3-hydroxytetradecanoyl)-D-glucosaminyl-1,6-beta-D-glucosamine 1,4'-bisphosphate (R04657, EC 2.7.1.130). Catalysed by tetraacyldisaccharide 4'-kinase: lpxK (VA613_05740).
7) 2,3,2'3'-Tetrakis(3-hydroxytetradecanoyl)-D-glucosaminyl-1,6-beta-D-glucosamine 1,4'-bisphosphate <=> 3-Deoxy-D-manno-octulosonyl-lipid IV(A). 2,3,2'3'-Tetrakis(3-hydroxytetradecanoyl)-D-glucosaminyl-1,6-beta-D-glucosamine 1,4'-bisphosphate + CMP-3-deoxy-D-manno-octulosonate <=> 3-Deoxy-D-manno-octulosonyl-lipid IV(A) + CMP (R04658, EC 2.4.99.12). Catalysed by 3-deoxy-D-manno-octulosonic-acid transferase: waaA (VA613_14355).
8) 3-Deoxy-D-manno-octulosonyl-lipid IV(A) <=> KDO2-lipid IVA. 3-Deoxy-D-manno-octulosonyl-lipid IV(A) + CMP-3-deoxy-D-manno-octulosonate <=> KDO2-lipid IVA + CMP (R05074, EC 2.4.99.13). Catalysed by 3-deoxy-D-manno-octulosonic-acid transferase: waaA.
9) KDO2-lipid IVA <=> Lauroyl-KDO2-lipid IV(A). Reaction R05146.
10) Lauroyl-KDO2-lipid IV(A) <=> KDO2-lipid A. Reaction R05075.

Siroheme biosynthesis, glutamyl-tRNA => siroheme (module M00846, partly present):
1) L-Glutamyl-tRNA(Glu) <=> (S)-4-Amino-5-oxopentanoate. Reaction R04109 (hemA), as in step 2 of module M00121.
2) (S)-4-Amino-5-oxopentanoate <=> 5-Aminolevulinate. Reaction R02272 (hemL), as in step 3 of module M00121.
3) 5-Aminolevulinate <=> Porphobilinogen. Reaction R00036 (hemB), as in step 4 of module M00121.
4) Porphobilinogen <=> Hydroxymethylbilane. Reaction R00084 (hemC), as in step 5 of module M00121.
5) Hydroxymethylbilane <=> Uroporphyrinogen III. Reaction R03165.
6) Uroporphyrinogen III <=> Precorrin 2. 2 S-Adenosyl-L-methionine + Uroporphyrinogen III <=> 2 S-Adenosyl-L-homocysteine + Precorrin 2 (R03194, EC 2.1.1.107). Catalysed by uroporphyrin-III C-methyltransferase / precorrin-2 dehydrogenase / sirohydrochlorin ferrochelatase: cysG (VA613_13190).
7) Precorrin 2 <=> Sirohydrochlorin. Precorrin 2 + NAD+ <=> Sirohydrochlorin + NADH + H+ (R03947, EC 1.3.1.76). Catalysed by uroporphyrin-III C-methyltransferase / precorrin-2 dehydrogenase / sirohydrochlorin ferrochelatase: cysG.
8) Sirohydrochlorin <=> Siroheme. Siroheme + 2 H+ <=> Fe2+ + Sirohydrochlorin (R02864, EC 4.99.1.4). Catalysed by uroporphyrin-III C-methyltransferase / precorrin-2 dehydrogenase / sirohydrochlorin ferrochelatase: cysG.

Citrate cycle (TCA cycle, Krebs cycle) (module M00009, partly present):
1) Acetyl-CoA + Oxaloacetate <=> Citrate. Reaction R00351 (gltA), as in step 1 of module M00010.
2) Citrate <=> Isocitrate. Reaction R01325 then R01900 or R01324.
3) Isocitrate <=> 2-Oxoglutarate. Reaction R01899 (icd), as in step 3 of module M00010. Then: Reaction R00268 (icd), as in step 3 of module M00010. Alternatively: Reaction R00267 (icd), as in step 3 of module M00010.
4) 2-Oxoglutarate + Enzyme N6-(lipoyl)lysine => [Dihydrolipoyllysine-residue succinyltransferase] S-succinyldihydrolipoyllysine. Reaction R00621 then R03316 or R01700.
5) [Dihydrolipoyllysine-residue succinyltransferase] S-succinyldihydrolipoyllysine => Succinyl-CoA + Enzyme N6-(dihydrolipoyl)lysine. Succinyl-CoA + Enzyme N6-(dihydrolipoyl)lysine <=> CoA + [Dihydrolipoyllysine-residue succinyltransferase] S-succinyldihydrolipoyllysine (R02570, EC 2.3.1.61). Catalysed by 2-oxoglutarate dehydrogenase E2 component (dihydrolipoamide succinyltransferase): sucB (VA613_07415).
6) Enzyme N6-(dihydrolipoyl)lysine <=> Enzyme N6-(lipoyl)lysine. Reaction R07618.
7) Succinyl-CoA <=> Succinate. ATP + Succinate + CoA <=> ADP + Orthophosphate + Succinyl-CoA (R00405, EC 6.2.1.5). Catalysed by succinyl-CoA synthetase alpha subunit: sucD (VA613_04220); succinyl-CoA synthetase beta subunit: sucC (VA613_04215).
8) Succinate <=> Fumarate. Quinone + Succinate <=> Hydroquinone + Fumarate (R02164, EC 1.3.5.1). Catalysed by succinate dehydrogenase flavoprotein subunit: sdhA (VA613_07440); succinate dehydrogenase iron-sulfur subunit: VA613_07435; succinate dehydrogenase cytochrome b subunit: sdhC (VA613_07455); succinate dehydrogenase membrane anchor subunit: sdhD (VA613_07450).
9) Fumarate <=> (S)-Malate. Reaction R01082.
10) (S)-Malate <=> Oxaloacetate. Reaction R00342 or R00361.

Deoxyribonucleotide biosynthesis, ADP/GDP/CDP/UDP => dATP/dGTP/dCTP/dUTP (module M00053, partly present):
1) ADP <=> dADP. Reaction R02017.
2) dADP <=> dATP. ATP + dADP <=> ADP + dATP (R01137, EC 2.7.4.6). Catalysed by nucleoside-diphosphate kinase: ndk.
3) New starting compound: GDP <=> dGDP. Reaction R02019.
4) dGDP <=> dGTP. ATP + dGDP <=> ADP + dGTP (R01857, EC 2.7.4.6). Catalysed by nucleoside-diphosphate kinase: ndk.
5) New starting compound: CDP <=> dCDP. Reaction R02024.
6) dCDP <=> dCTP. ATP + dCDP <=> ADP + dCTP (R02326, EC 2.7.4.6). Catalysed by nucleoside-diphosphate kinase: ndk.
